Listeria innocua Clip11262 SEED model (ModelSEED/ProjectNotebooks), a genome-scale metabolic model of Listeria innocua Clip11262: subsystems with one or two reactions

Threonine degradation
1. L-Threonine acetaldehyde-lyase, EC 4.1.2.5
   L-Threonine <=> Glycine + Acetaldehyde  (cytosol)
   Genes: peg.331

Acetyl-CoA fermentation to Butyrate
1. Butanoyl-CoA:orthophosphate butanoyltransferase, EC 2.3.1.19
   Phosphate + H+ + Butyryl-CoA <=> CoA + Butanoylphosphate  (cytosol)
   Genes: peg.1395
2. ATP:butyrate 1-phosphotransferase, EC 2.7.2.7
   ATP + H+ + Butyrate <=> ADP + Butanoylphosphate  (cytosol)
   Genes: peg.1396

CMP-N-acetylneuraminate Biosynthesis
1. UDP-N-acetyl-D-glucosamine 2-epimerase, EC 5.1.3.14
   H2O + UDP-N-acetylglucosamine <=> UDP + N-Acetyl-D-mannosamine  (cytosol)
   Genes: peg.2663

Alanine biosynthesis
1. L-Valine:2-oxoglutarate aminotransferase, EC 2.6.1.6
   2-Oxoglutarate + L-Valine <=> L-Glutamate + 3-Methyl-2-oxobutanoate  (cytosol)
   Genes: peg.967
2. L-Alanine racemase, EC 5.1.1.1
   L-Alanine <=> D-Alanine  (cytosol)
   Genes: peg.879

Dihydroxyacetone kinases
1. Phosphoenolpyruvate:glycerone phosphotransferase, EC 2.7.1.121
   Phosphoenolpyruvate + Glycerone <=> Pyruvate + Glycerone-phosphate  (cytosol)
   Genes: (peg.2824 and peg.2825 and peg.2826) or (peg.363 and peg.364) or (peg.367)

Methicillin resistance in Staphylococci
1. UDP-N-acetylmuramoyl-L-alanyl-D-glutamate:meso-2,6-, EC 6.3.2.13
   ATP + meso-2,6-Diaminopimelate + UDP-N-acetylmuramoyl-L-alanyl-D-glutamate => ADP + Phosphate + H+ + UDP-N-acetylmuramoyl-L-alanyl-D-gamma-glutamyl-meso-2-6-diaminopimelate  (cytosol)
   Genes: peg.2131

Riboflavin, FMN and FAD metabolism
1. ATP:riboflavin 5'-phosphotransferase, EC 2.7.1.26
   ATP + Riboflavin <=> ADP + FMN  (cytosol)
   Genes: (peg.1355) or (peg.731)
2. ATP:FMN adenylyltransferase, EC 2.7.7.2
   ATP + FMN => PPi + FAD  (cytosol)
   Genes: (peg.1355) or (peg.731)

D-ribose utilization
1. D-Ribose-5-phosphate ketol-isomerase, EC 5.3.1.6
   ribose-5-phosphate <=> D-Ribulose5-phosphate  (cytosol)
   Genes: (peg.2793) or (peg.2803) or (peg.361) or (peg.494) or (peg.964)

Isoprenoid Biosynthesis
1. Dimethylallyl-diphosphate:isopentenyl-diphosphate, EC 2.5.1.1
   Isopentenyldiphosphate + DMAPP => PPi + Geranyldiphosphate  (cytosol)
   Genes: peg.1389
2. Geranyl-diphosphate:isopentenyl-diphosphate geranyltrans-transferase, EC 2.5.1.1
   Isopentenyldiphosphate + Geranyldiphosphate => PPi + Farnesyldiphosphate  (cytosol)
   Genes: peg.1389

Butanol Biosynthesis
1. rxn02527, EC 1.1.1.-
   NADH + H+ + Butanal <=> NAD + n-Butanol  (cytosol)
   Genes: peg.559
2. Acetyl-CoA:formate C-acetyltransferase, EC 2.3.1.54
   Acetyl-CoA + Formate <=> CoA + Pyruvate  (cytosol)
   Genes: (peg.1432) or (peg.2018)

Glycerol fermenation to 1,3-propanediol
1. Glycerol hydro-lyase, EC 4.2.1.30
   Glycerol => H2O + 3-Hydroxypropanal  (cytosol)
   Genes: peg.1107 and peg.1108 and peg.1109

Lysine degradation
1. L-Lysine carboxy-lyase, EC 4.1.1.18
   L-Lysine + H+ => CO2 + Cadaverine  (cytosol)
   Genes: peg.2823

Lactose and Galactose Uptake and Utilization
1. alpha-D-Glucose 1-epimerase, EC 5.1.3.3
   D-Glucose <=> beta-D-Glucose  (cytosol)
   Genes: peg.2602
2. D-Tagatose 1,6-bisphosphate triosephosphate lyase, EC 4.1.2.40
   D-Tagatose 1,6-biphosphate <=> Glycerone-phosphate + Glyceraldehyde3-phosphate  (cytosol)
   Genes: peg.539

Methionine Salvage
1. 2-keto-4-methylthiobutyrate transamination, EC 2.6.1.5
   L-Glutamate + 4-methylthio 2-oxobutyrate <=> 2-Oxoglutarate + L-Methionine  (cytosol)
   Genes: peg.312

Trehalose Biosynthesis
1. alpha,alpha-Trehalose:orthophosphate beta-D-glucosyltransferase, EC 2.4.1.64
   Phosphate + H+ + TRHL <=> D-Glucose + beta-D-Glucose 1-phosphate  (cytosol)
   Genes: (peg.2212) or (peg.2945)

D-Tagatose and Galactitol Utilization
1. Galactitol-1-phosphate:NAD oxidoreductase, EC 1.1.1.251
   NAD + Galactitol 1-phosphate <=> NADH + H+ + D-Tagatose 6-phosphate  (cytosol)
   Genes: (peg.2794) or (peg.502)
2. ATP:D-tagatose-6-phosphate 1-phosphotransferase, EC 2.7.1.11
   ATP + D-Tagatose 6-phosphate <=> ADP + D-Tagatose 1,6-biphosphate  (cytosol)
   Genes: (peg.1595) or (peg.2185) or (peg.2413)

Nudix proteins (nucleoside triphosphate hydrolases)
1. dUTP nucleotidohydrolase, EC 3.6.1.19
   H2O + dUTP => PPi + dUMP  (cytosol)
   Genes: peg.1788

Polyamine Metabolism
1. L-Arginine carboxy-lyase, EC 4.1.1.19
   L-Arginine + H+ => CO2 + Agmatine  (cytosol)
   Genes: peg.2823
2. Methylthioadenosine methylthioribohydrolase, EC 3.2.2.9
   H2O + 5-Methylthioadenosine <=> Adenine + 5-Methylthio-D-ribose  (cytosol)
   Genes: peg.1518

Fructose utilization
1. ATP:D-fructose-1-phosphate 6-phosphotransferase, EC 2.7.1.56
   ATP + D-fructose-1-phosphate <=> ADP + D-fructose-1,6-bisphosphate  (cytosol)
   Genes: (peg.2185) or (peg.2413)

Serine Biosynthesis
1. 3-Phospho-D-glycerate:NAD+ 2-oxidoreductase, EC 1.1.1.95
   NAD + 3-Phosphoglycerate <=> NADH + H+ + 3-Phosphonooxypyruvate  (cytosol)
   Genes: peg.3019
2. 3-Phosphoserine:2-oxoglutarate aminotransferase, EC 2.6.1.52
   2-Oxoglutarate + phosphoserine <=> L-Glutamate + 3-Phosphonooxypyruvate  (cytosol)
   Genes: peg.2937

Mannose Metabolism
1. D-Mannose-6-phosphate ketol-isomerase, EC 5.3.1.8
   D-mannose-6-phosphate <=> D-fructose-6-phosphate  (cytosol)
   Genes: peg.2201

N-linked Glycosylation in Bacteria
1. UDPglucose 4-epimerase, EC 5.1.3.2
   UDP-glucose <=> UDP-galactose  (cytosol)
   Genes: peg.2603

Glycine cleavage system
1. glycine:lipoylprotein oxidoreductase (decarboxylating and, EC 1.4.4.2
   Glycine + H+ + Lipoylprotein => CO2 + S-Aminomethyldihydrolipoylprotein  (cytosol)
   Genes: peg.1375 and peg.1376
2. S-aminomethyldihydrolipoylprotein:(6S)-tetrahydrofolate, EC 2.1.2.10
   Tetrahydrofolate + S-Aminomethyldihydrolipoylprotein => NH3 + 5-10-Methylenetetrahydrofolate + Dihydrolipolprotein  (cytosol)
   Genes: peg.1374 and peg.2502

Teichoic and lipoteichoic acids biosynthesis
1. CTP:sn-glycerol-3-phosphate cytidylyltransferase, EC 2.7.7.39
   CTP + Glycerol-3-phosphate <=> PPi + CDPglycerol  (cytosol)
   Genes: peg.1066

Di-Inositol-Phosphate biosynthesis
1. myo-Inositol 1-phosphate phosphahydrolase, EC 3.1.3.25
   H2O + Inositol 1-phosphate => Phosphate + H+ + L-Inositol  (cytosol)
   Genes: peg.1044

Arginine and Ornithine Degradation
1. L-Arginine iminohydrolase, EC 3.5.3.6
   H2O + L-Arginine => NH3 + Citrulline  (cytosol)
   Genes: peg.36

Protection from Reactive Oxygen Species
1. hydrogen-peroxide:hydrogen-peroxide oxidoreductase, EC 1.11.1.6
   2 H2O2 => 2 H2O + O2  (cytosol)
   Genes: peg.2900

Phenylalanine synthesis
1. Prephenate hydro-lyase (decarboxylating), EC 4.2.1.51
   H+ + Prephenate => H2O + CO2 + Phenylpyruvate  (cytosol)
   Genes: peg.1560

Glycerolipid and Glycerophospholipid Metabolism in Bacteria
1. ATP:(R)-glycerate 3-phosphotransferase, EC 2.7.1.31
   ATP + Glycerate <=> ADP + 3-Phosphoglycerate  (cytosol)
   Genes: peg.2944
2. Glycerol:NAD+ oxidoreductase, EC 1.1.1.1
   NAD + Glycerol <=> NADH + H+ + D-Glyceraldehyde  (cytosol)
   Genes: (peg.1125) or (peg.1664) or (peg.762)

D-gluconate and ketogluconates metabolism
1. ATP:D-Gluconate 6-phosphotransferase, EC 2.7.1.12
   ATP + GLCN <=> ADP + 6-Phospho-D-gluconate  (cytosol)
   Genes: peg.2841

One-carbon metabolism by tetrahydropterines
1. 5-Formyltetrahydrofolate cyclo-ligase (ADP-forming), EC 6.3.3.2
   ATP + 5-Formyltetrahydrofolate => ADP + Phosphate + 5-10-Methenyltetrahydrofolate  (cytosol)
   Genes: peg.1362

Glutathione synthesis
1. L-Glutamate:L-cysteine gamma-ligase (ADP-forming), EC 6.3.2.2
   ATP + L-Glutamate + L-Cysteine => ADP + Phosphate + H+ + gamma-Glutamylcysteine  (cytosol)
   Genes: peg.2893
2. gamma-L-Glutamyl-L-cysteine:glycine ligase (ADP-forming), EC 6.3.2.3
   ATP + Glycine + gamma-Glutamylcysteine => ADP + Phosphate + GSH + H+  (cytosol)
   Genes: peg.2893

Fermentations: Lactate
1. (S)-Lactate:NAD+ oxidoreductase, EC 1.1.1.27
   NAD + L-Lactate <=> NADH + Pyruvate + H+  (cytosol)
   Genes: (peg.1558) or (peg.240)

Ubiquinone Biosynthesis
1. rxn03397, EC 2.1.1.-
   S-Adenosyl-L-methionine + 2-Octaprenyl-6-methoxy-1,4-benzoquinone => S-Adenosyl-homocysteine + H+ + 2-Octaprenyl-3-methyl-6-methoxy-1,4-benzoquinone  (cytosol)
   Genes: peg.2032

Sucrose utilization
1. ATP:D-fructose 6-phosphotransferase, EC 2.7.1.1
   ATP + D-Fructose <=> ADP + D-fructose-6-phosphate  (cytosol)
   Genes: peg.804

Trehalose Uptake and Utilization
1. alpha,alpha-Trehalose-6-phosphate phosphoglucohydrolase, EC 3.2.1.93
   H2O + Trehalose 6-phosphate <=> D-Glucose + D-glucose-6-phosphate  (cytosol)
   Genes: (peg.1212) or (peg.850)

Chitin and N-acetylglucosamine utilization
1. N-Acetyl-D-glucosamine-6-phosphate amidohydrolase, EC 3.5.1.25
   H2O + N-Acetyl-D-glucosamine 6-phosphate <=> Acetate + D-Glucosamine phosphate  (cytosol)
   Genes: (peg.2199) or (peg.945)

Threonine anaerobic catabolism gene cluster
1. Acetyl-CoA:formate C-acetyltransferase, EC 2.3.1.54
   CoA + 2-Oxobutyrate <=> Formate + Propionyl-CoA  (cytosol)
   Genes: (peg.1432) or (peg.2018)

Hexitol degradation
1. D-sorbitol-6-phosphate:NAD 2-oxidoreductase, EC 1.1.1.140
   NAD + Sorbitol 6-phosphate <=> NADH + H+ + D-fructose-6-phosphate  (cytosol)
   Genes: peg.546
2. ATP:D-fructose-6-phosphate 1-phosphotransferase, EC 2.7.1.11
   ATP + D-fructose-6-phosphate <=> ADP + D-fructose-1,6-bisphosphate  (cytosol)
   Genes: peg.1595

Calvin-Benson cycle
1. Sedoheptulose 1,7-bisphosphate D-glyceraldehyde-3-phosphate-lyase, EC 4.1.2.13
   Sedoheptulose 1,7-bisphosphate <=> Glycerone-phosphate + D-Erythrose4-phosphate  (cytosol)
   Genes: peg.2683

Siderophore enterobactin biosynthesis and ferric enterbactin transport
1. Isochorismate pyruvate-hydrolase, EC 3.3.2.1
   H2O + Isochorismate => Pyruvate + 2,3-Dihydro-2,3-dihydroxybenzoate_C7H7O4  (cytosol)
   Genes: peg.634

Serine-glyoxylate cycle
1. 5,10-Methenyltetrahydrofolate 5-hydrolase(decyclizing), EC 3.5.4.9
   H2O + 5-10-Methenyltetrahydrofolate <=> H+ + 10-Formyltetrahydrofolate  (cytosol)
   Genes: (peg.1386) or (peg.1977)

Catechol branch of beta-ketoadipate pathway
1. 2,5-Dihydro-5-oxofuran-2-acetate lyase (decyclizing), EC 5.5.1.1
   Muconolactone <=> H+ + cis,cis-Muconate  (cytosol)
   Genes: peg.195

Ethanolamine utilization
1. Ethanolamine ammonia-lyase, EC 4.3.1.7
   Aminoethanol => NH3 + Acetaldehyde  (cytosol)
   Genes: peg.1129 and peg.1130

Pyruvate:ferredoxin oxidoreductase
1. rxn05938, EC 1.2.7.1
   CO2 + Acetyl-CoA + H+ + Reducedferredoxin <=> CoA + Pyruvate + Oxidizedferredoxin  (cytosol)
   Genes: peg.819

tRNA processing
1. Uracil hydro-lyase (adding D-ribose 5-phosphate), EC 4.2.1.70
   Uracil + ribose-5-phosphate <=> H2O + Pseudouridine 5'-phosphate  (cytosol)
   Genes: (peg.1354 and peg.2729) or (peg.1944 and peg.2050 and peg.2419)

Murein hydrolase regulation and cell death
1. 2-Acetolactate carboxy-lyase, EC 4.1.1.5
   H+ + ALCTT => CO2 + ACTN  (cytosol)
   Genes: peg.2086

Glu-tRNA(Gln) transamidation
1. L-Glutamate:tRNA(Glu) ligase (AMP-forming), EC 6.1.1.17
   ATP + L-Glutamate + H+ + tRNA-Glu => PPi + AMP + L-Glutamyl-tRNA-Glu  (cytosol)
   Genes: peg.267

D-galactarate, D-glucarate and D-glycerate catabolism
1. (R)-Glycerate:NAD+ oxidoreductase, EC 1.1.1.60
   NAD + Glycerate <=> NADH + H+ + Tartronate semialdehyde  (cytosol)
   Genes: peg.994

Chorismate Synthesis
1. Chorismate pyruvatemutase, EC 5.4.99.5
   Chorismate => Prephenate  (cytosol)
   Genes: (peg.1630) or (peg.2027)
2. Prephenate:NAD+ oxidoreductase(decarboxylating), EC 1.3.1.12
   NAD + Prephenate => NADH + CO2 + p-hydroxyphenylpyruvate  (cytosol)
   Genes: peg.2025

tRNA modification Archaea Henri
1. GTP 7,8-8,9-dihydrolase, EC 3.5.4.16
   H2O + GTP => Formate + H+ + 7,8-Dihydroneopterin 3'-triphosphate  (cytosol)
   Genes: peg.2034

Biotin biosynthesis
1. Biotin:CoA ligase (AMP-forming), EC 6.2.1.11
   PPi + Biotinyl-5-AMP => ATP + H+ + BIOT  (cytosol)
   Genes: peg.2005